One subsystem of modelSbo (franciscozorrilla/Chalmers-iGEM2018), a genome-scale metabolic model of an organism or community that the file does not name: 4 reactions and 5 genes.

1. glutamate dehydrogenase (NAD), EC 1.4.1.2
   H2O + L-glutamate + NAD => 2-oxoglutarate + ammonium + H+ + NADH  (cytoplasm)
   Genes: KQC45159.1
   Note: Reaction included by getModelFromHomology

2. glutamate dehydrogenase (NADP), EC 1.4.1.4
   2-oxoglutarate + ammonium + H+ + NADPH => H2O + L-glutamate + NADP(+)  (cytoplasm)
   Genes: KQC40809.1 or KQC45699.1
   Note: Reaction included by getModelFromHomology

3. glutamine synthetase, EC 6.3.1.2
   ammonium + ATP + L-glutamate => ADP + H+ + L-glutamine + phosphate  (cytoplasm)
   Genes: KQC40652.1
   Note: Reaction included by getModelFromHomology

4. glutamate synthase (NADH2), EC 1.4.1.14
   2-oxoglutarate + H+ + L-glutamine + NADH => 2 L-glutamate + NAD  (cytoplasm)
   Genes: KQC45118.1
   Note: Reaction included by getModelFromHomology

Genes: KQC45159.1, KQC40809.1, KQC45699.1, KQC45118.1, KQC40652.1

Subsystem: Nitrogen metabolism